# Chlorocyclohexane and chlorobenzene degradation - Serratia sp. HRI
KEGG pathway serh00361
Organism: Serratia sp. HRI (Prokaryotes > Bacteria > Enterobacteria > Serratia)
Genes are placed on KEGG's reference pathway by orthology. The organism may not use every step.
Only part of this genome's gene assignments is listed here.
Class: Metabolism > Xenobiotics biodegradation and metabolism

Reactions
- 2,5-Dichloro-carboxymethylenebut-2-en-4-olide => 2,5-Dichloro-4-oxohex-2-enedioate. 2,5-Dichloro-carboxymethylenebut-2-en-4-olide + H2O <=> 2,5-Dichloro-4-oxohex-2-enedioate (R06835, EC 3.1.1.45). Catalysed by carboxymethylenebutenolidase: GF111_11765.
- cis-2-Chloro-4-carboxymethylenebut-2-en-1,4-olide => 2-Chloromaleylacetate. cis-2-Chloro-4-carboxymethylenebut-2-en-1,4-olide + H2O <=> 2-Chloromaleylacetate (R05511, EC 3.1.1.45). Catalysed by carboxymethylenebutenolidase: GF111_11765.
- trans-4-Carboxymethylenebut-2-en-4-olide => 2-Maleylacetate. trans-4-Carboxymethylenebut-2-en-4-olide + H2O <=> 2-Maleylacetate (R06838, EC 3.1.1.45). Catalysed by carboxymethylenebutenolidase: GF111_11765.
- cis-4-Carboxymethylenebut-2-en-4-olide => 2-Maleylacetate. cis-4-Carboxymethylenebut-2-en-4-olide + H2O <=> 2-Maleylacetate (R03893, EC 3.1.1.45). Catalysed by carboxymethylenebutenolidase: GF111_11765.
- Protoanemonin => cis-Acetylacrylate. Protoanemonin + H2O <=> cis-Acetylacrylate (R05510, EC 3.1.1.45). Catalysed by carboxymethylenebutenolidase: GF111_11765.
- 2,3,5-Trichlorodienelactone => 2,3,5-Trichloromaleylacetate. 2,3,5-Trichlorodienelactone + H2O <=> 2,3,5-Trichloromaleylacetate (R09136, EC 3.1.1.45). Catalysed by carboxymethylenebutenolidase: GF111_11765.
